One subsystem of EMBL GEMs Coprococcus comes ATCC 27758, a genome-scale metabolic model of Coprococcus comes ATCC 27758: 12 reactions and 9 genes.
The model file names no subsystems; reactions are grouped by the subsystem or pathway that their identifiers have in BiGG, VMH, KEGG or MetaCyc, so a group may be only a fragment of its pathway.

- ATP + Formate + 5,6,7,8-Tetrahydrofolate -> 10-Formyltetrahydrofolate + ADP + Phosphate in the cytosol. Formate-tetrahydrofolate ligase (EC 6.3.4.3), no gene assigned.
- H2O + 5,10-Methenyltetrahydrofolate <-> 10-Formyltetrahydrofolate + H+ in the cytosol. Methenyltetrahydrofolate cyclohydrolase (EC 3.5.4.9), encoded by NQ556_RS10505 [WP_008374806_1] or NQ556_RS10500 [WP_008374807_1].
- Glycolaldehyde + H2O + NAD+ -> Glycolate + 2 H+ + NADH in the cytosol. Glycolaldehyde dehydrogenase (EC 1.2.1.21), encoded by WP_008375122.1.
- ATP + 2 Amino 4 hydroxy 6 hydroxymethyl 7 8 dihydropteridine -> AMP + H+ + 2 Amino 4 hydroxy 6 hydroxymethyl 7 8 dihydropteridine diphosphate in the cytosol. 2-amino-4-hydroxy-6-hydroxymethyldihydropteridine diphosphokinase, encoded by folK [WP_008372039_1].
- 4-Aminobenzoate + 2 Amino 4 hydroxy 6 hydroxymethyl 7 8 dihydropteridine diphosphate -> Dihydropteroate + Diphosphate in the cytosol. Dihydropteroate synthase (EC 2.5.1.15), encoded by folP [WP_008372041_1].
- 5,10-Methylenetetrahydrofolate + NADP+ <-> 5,10-Methenyltetrahydrofolate + NADPH in the cytosol. Methylenetetrahydrofolate dehydrogenase (NADP) (EC 1.5.1.5), encoded by NQ556_RS10500 [WP_008374807_1].
- H2O + 5,10-Methenyltetrahydrofolate -> 5-Formyltetrahydrofolate + H+ in the cytosol. Tetrahydrofolate aminomethyltransferase (EC 2.1.2.10), encoded by NQ556_RS04215 [WP_008372062_1].
- 5-Formyltetrahydrofolate + H+ -> H2O + 5,10-Methenyltetrahydrofolate in the cytosol. Aminomethyltransferase (EC 2.1.2.10), encoded by WP_081445233.1.
- 2 H+ + 5,10-Methylenetetrahydrofolate + NADH -> 5-Methyltetrahydrofolate + NAD+ in the cytosol. 5,10-methylenetetrahydrofolate reductase (NADH) (EC 1.5.1.20), encoded by metF [WP_008369248_1].
- 2 H+ + 5,10-Methylenetetrahydrofolate + NADPH -> 5-Methyltetrahydrofolate + NADP+ in the cytosol. 5 10 methylenetetrahydrofolatereductase  NADPH (EC 1.5.1.20), encoded by metF [WP_008369248_1].
- 7,8-Dihydrofolate + NADP+ <-> NADPH + Folate in the cytosol. Dihydrofolate reductase, encoded by NQ556_RS05420 [WP_008369618_1].
- NADPH + Folate -> 7,8-Dihydrofolate + NADP+ in the cytosol. Folate reductase (EC 1.5.1.3), encoded by NQ556_RS05420 [WP_008369618_1].

Genes: NQ556_RS05420, folP, WP_081445233.1, WP_008375122.1, folK, NQ556_RS10505, NQ556_RS10500, metF, NQ556_RS04215

Subsystem: Folate Metabolism